A KEGG organism pathway
Organism: Mucilaginibacter sp. cycad4 (Prokaryotes > Bacteria > Bacteroidota > Mucilaginibacter)
Projected from a reference pathway through KEGG orthologs, so not all of it need apply to this organism.

Reactions:
- Catechol => 2-Hydroxymuconate semialdehyde. Catechol + Oxygen <=> 2-Hydroxymuconate semialdehyde (R00816, EC 1.13.11.2). Catalysed by catechol 2,3-dioxygenase: SNE26_00760.
- 4-Methylcatechol => 2-Hydroxy-5-methyl-cis,cis-muconic semialdehyde. 4-Methylcatechol + Oxygen <=> 2-Hydroxy-5-methyl-cis,cis-muconic semialdehyde (R05295, EC 1.13.11.2). Catalysed by catechol 2,3-dioxygenase: SNE26_00760.
- 4-Methylbenzyl alcohol => p-Tolualdehyde. 4-Methylbenzyl alcohol + NAD+ <=> p-Tolualdehyde + NADH + H+ (R05282, EC 1.1.1.90). Catalysed by aryl-alcohol dehydrogenase: SNE26_24205.
- 2-Methylbenzyl alcohol => 2-Methylbenzaldehyde. 2-Methylbenzyl alcohol + NAD+ <=> 2-Methylbenzaldehyde + NADH + H+ (R05348, EC 1.1.1.90). Catalysed by aryl-alcohol dehydrogenase: SNE26_24205.
- 3-Methylbenzyl alcohol => 3-Methylbenzaldehyde. 3-Methylbenzyl alcohol + NAD+ <=> 3-Methylbenzaldehyde + NADH + H+ (R05347, EC 1.1.1.90). Catalysed by aryl-alcohol dehydrogenase: SNE26_24205.
- Benzyl alcohol => Benzaldehyde. Benzyl alcohol + NAD+ <=> Benzaldehyde + NADH + H+ (R01763, EC 1.1.1.90). Catalysed by aryl-alcohol dehydrogenase: SNE26_24205.
- 2,3-Dihydroxytoluene => 2-Hydroxy-6-keto-2,4-heptadienoate. 2,3-Dihydroxytoluene + Oxygen <=> 2-Hydroxy-6-keto-2,4-heptadienoate (R04089, EC 1.13.11.2). Catalysed by catechol 2,3-dioxygenase: SNE26_00760.
- Phenol => 4-Hydroxybenzoate. 4-Hydroxybenzoate <=> Phenol + CO2 (R01238, EC 4.1.1.61). Catalysed by flavin prenyltransferase: SNE26_07450.
- epsilon-Caprolactone => 6-Hydroxyhexanoic acid. epsilon-Caprolactone + H2O <=> 6-Hydroxyhexanoic acid (R03751, EC 3.1.1.17). Catalysed by gluconolactonase: SNE26_06360.
- 3-Vinylcatechol => 2-Hydroxy-6-oxoocta-2,4,7-trienoate. 3-Vinylcatechol + Oxygen <=> 2-Hydroxy-6-oxoocta-2,4,7-trienoate (R05404, EC 1.13.11.2). Catalysed by catechol 2,3-dioxygenase: SNE26_00760.
- 1-Hydroxymethylnaphthalene => 1-Naphthaldehyde. 1-Hydroxymethylnaphthalene + NAD+ <=> 1-Naphthaldehyde + NADH + H+ (R06917, EC 1.1.1.1). Catalysed by alcohol dehydrogenase, propanol-preferring: adhP (SNE26_02585).
- (2-Naphthyl)methanol => 2-Naphthaldehyde. (2-Naphthyl)methanol + NAD+ <=> 2-Naphthaldehyde + NADH + H+ (R06927, EC 1.1.1.1). Catalysed by alcohol dehydrogenase, propanol-preferring: adhP.

Name of this pathway: Degradation of aromatic compounds - Mucilaginibacter sp. cycad4
KEGG pathway muy01220
Class: Pathway map

Microorganisms are known to be capable of degrading diverse chemical substances including man-made chemicals in the environment that are mostly aromatic compounds. This diagram illustrates combination patterns of reaction modules for biodegradation of aromatic compounds, consisting of three main types of ring dihydroxylation modules, followed by meta- or ortho-cleavage modules, together with an optional preprocessing module for converting methyl group to carboxyl group on the aromatic ring.
